Anabaena_variabilis_ATCC_29413_(Anabaena_flos-aquae_UTEX_1444)_SEED_model (kbaseattic/transform): Arginine and proline metabolism
Organism: Trichormus variabilis ATCC 29413
18 reactions and 18 genes.
The model file names no subsystems; reactions are grouped by the subsystem or pathway that their identifiers have in BiGG, VMH, KEGG or MetaCyc, so a group may be only a fragment of its pathway.

reaction | equation | compartment | EC | gene rule | PMID
rxn00405_c0: L-Arginine carboxy-lyase | H+ + L-Arginine -> CO2 + Agmatine | cytosol_0 | 4.1.1.19 | Anabaena_variabilis.CDS.4645 | -
rxn00858_c0: Agmatine amidinohydrolase | H2O + Agmatine -> Putrescine + Urea | cytosol_0 | 3.5.3.11 | Anabaena_variabilis.CDS.854 | -
rxn00929_c0: L-Proline:NAD+ 5-oxidoreductase | L-Proline + NAD <-> H+ + NADH + 1-Pyrroline-5-carboxylate | cytosol_0 | 1.5.1.2 | Anabaena_variabilis.CDS.2545 or Anabaena_variabilis.CDS.4035 | -
rxn09188_c0: Proline dehydrogenase | FAD + L-Proline <-> FADH2 + 1-Pyrroline-5-carboxylate | cytosol_0 | 1.5.99.8 | Anabaena_variabilis.CDS.4083 | -
rxn00931_c0: L-Proline:NADP+ 5-oxidoreductase | NADP + L-Proline <-> H+ + 1-Pyrroline-5-carboxylate + NADPH | cytosol_0 | 1.5.1.2 | Anabaena_variabilis.CDS.2545 or Anabaena_variabilis.CDS.4035 | -
rxn01637_c0: N2-Acetyl-L-ornithine:2-oxoglutarate aminotransferase | 2-Oxoglutarate + N-Acetylornithine <-> 2-Acetamido-5-oxopentanoate + L-Glutamate | cytosol_0 | 2.6.1.11 | Anabaena_variabilis.CDS.5005 | -
rxn00179_c0: ATP:L-glutamate 5-phosphotransferase | H+ + ATP + L-Glutamate <-> L-Glutamyl 5-phosphate + ADP | cytosol_0 | 2.7.2.11 | Anabaena_variabilis.CDS.5098 | -
rxn02373_c0: L-Glutamate-5-semialdehyde:NADP+ 5-oxidoreductase (phosphorylationg) | L-Glutamyl 5-phosphate + NADPH -> L-Glutamate5-semialdehyde + NADP + Phosphate | cytosol_0 | 1.2.1.41 | Anabaena_variabilis.CDS.2644 or Anabaena_variabilis.CDS.772 | -
rxn00183_c0: L-Glutamate 5-semialdehyde:NAD+ oxidoreductase | L-Glutamate5-semialdehyde + H2O + NAD -> 2 H+ + NADH + L-Glutamate | cytosol_0 | 1.5.1.12 | Anabaena_variabilis.CDS.4083 | -
rxn00192_c0: Acetyl-CoA:L-glutamate N-acetyltransferase | L-Glutamate + Acetyl-CoA -> H+ + N-Acetyl-L-glutamate + CoA | cytosol_0 | 2.3.1.1 | Anabaena_variabilis.CDS.1476 or Anabaena_variabilis.CDS.4292 | -
rxn01636_c0: N2-Acetyl-L-ornithine:L-glutamate N-acetyltransferase | L-Glutamate + N-Acetylornithine <-> Ornithine + N-Acetyl-L-glutamate | cytosol_0 | 2.3.1.35 | Anabaena_variabilis.CDS.1476 or Anabaena_variabilis.CDS.4292 | -
rxn01019_c0: Carbamoyl-phosphate:L-ornithine carbamoyltransferase | Ornithine + Carbamoylphosphate -> 2 H+ + Phosphate + Citrulline | cytosol_0 | 2.1.3.3 | Anabaena_variabilis.CDS.3220 | -
rxn01917_c0: ATP:N-acetyl-L-glutamate 5-phosphotransferase | H+ + ATP + N-Acetyl-L-glutamate <-> n-acetylglutamyl-phosphate + ADP | cytosol_0 | 2.7.2.8 | Anabaena_variabilis.CDS.2161 or Anabaena_variabilis.CDS.1348 | -
rxn02465_c0: N-Acetyl-L-glutamate-5-semialdehyde:NADP+ 5-oxidoreductase | n-acetylglutamyl-phosphate + NADPH -> NADP + 2-Acetamido-5-oxopentanoate + Phosphate | cytosol_0 | 1.2.1.38 | Anabaena_variabilis.CDS.1202 or Anabaena_variabilis.CDS.4753 | -
rxn02374_c0: L-glutamate 5-semialdehyde dehydratase (spontaneous) | L-Glutamate5-semialdehyde -> H+ + H2O + 1-Pyrroline-5-carboxylate | cytosol_0 | - | unknown gene | -
rxn01459_c0: 4-Aminobutyraldehyde:NAD+ oxidoreductase | 4-Aminobutanal + NADP + H2O -> 2 H+ + GABA + NADPH | cytosol_0 | 1.2.1.3 | Anabaena_variabilis.CDS.4881 or Anabaena_variabilis.CDS.3291 | -
rxn01851_c0: 4-aminobutanal:NAD+ 1-oxidoreductase | 4-Aminobutanal + H2O + NAD -> 2 H+ + NADH + GABA | cytosol_0 | 1.2.1.3 | Anabaena_variabilis.CDS.4881 or Anabaena_variabilis.CDS.3291 | -
rxn02359_c0: trans-4-Hydroxy-L-proline:NAD+ oxidoreductase | FAD + trans-4-Hydroxy-L-proline <-> 3-Hydroxy-L-1-pyrroline-5-carboxylate + FADH2 | cytosol_0 | 1.5.99.8 | Anabaena_variabilis.CDS.4083 | -